One subsystem of EMBL GEMs Lactobacillus siliginis DSM 22696, a genome-scale metabolic model of Lactobacillus siliginis DSM 22696: 3 reactions and 3 genes.
The model file names no subsystems; reactions are grouped by the subsystem or pathway that their identifiers have in BiGG, VMH, KEGG or MetaCyc, so a group may be only a fragment of its pathway.

reaction | equation | compartment | EC | gene rule | PMID
Murein polymerizing transglycosylase | 2 Undecaprenyl-diphospho-N-acetylmuramoyl-(N-acetylglucosamine)-L-ala-D-glu-meso-2,6-diaminopimeloyl-D-ala-D-ala [cytosol] -> 2 H+ [cytosol] + 2 Undecaprenyl diphosphate [cytosol] + Two linked disacharide pentapeptide murein units (uncrosslinked, middle of chain) [periplasm] | several | - | WP_057809852.1 or WP_057811244.1 | -
Murein L,D-carboxypeptidase (murein5p5p) (periplasm) | H2O + Two linked disacharide pentapeptide murein units (uncrosslinked, middle of chain) -> D-Alanyl-D-alanine + Two linked disacharide pentapeptide and tripeptide murein units (uncrosslinked, middle of chain) | periplasm | 3.4.17.13 | - | -
Murein D,D-carboxypeptidase (murein5p3p) (periplasm) | H2O + Two linked disacharide pentapeptide and tripeptide murein units (uncrosslinked, middle of chain) -> D-Alanine + Two linked disacharide tetrapeptide and tripeptide murein units (uncrosslinked, middle of chain) | periplasm | 3.4.16.4 | WP_057808694.1 | -

Genes: WP_057808694.1, WP_057809852.1, WP_057811244.1

Subsystem: Murein Biosynthesis